Valine, leucine and isoleucine degradation in an organism or community that the file does not name
Subsystem of SRR9220488.asm1 (Gibbons-Lab/2021_microbiome_course_data), a genome-scale metabolic model of an organism or community that the file does not name. It holds 12 reactions and 20 genes.
The model file names no subsystems; reactions are grouped by the subsystem or pathway that their identifiers have in BiGG, VMH, KEGG or MetaCyc, so a group may be only a fragment of its pathway.

reaction | equation | compartment | EC | gene rule | PMID
Methylcrotonoyl-CoA carboxylase | 3-Methylbut-2-enoyl-CoA + ATP + Bicarbonate => 3-Methylglutaconyl-CoA + ADP + H+ + Phosphate | cytosol | 6.4.1.4 | k141_378_16 | -
Methylglutaconyl-CoA hydratase | 3-Methylglutaconyl-CoA + H2O <=> Hydroxymethylglutaryl CoA | cytosol | 4.2.1.18 | k141_291_81 or k141_5_8 | -
MCTC_1 | 3-Methylbut-2-enoyl-CoA + ATP + Bicarbonate => 3-Methylglutaconyl-CoA + ADP + Phosphate + H+ | cytosol | - | k141_322_64 | -
2-oxoisovalerate dehydrogenase (acylating; 4-methyl-2-oxopentaoate) | 4-Methyl-2-oxopentanoate + CoA + NAD+ <=> CO2 + Isovaleryl-CoA + NADH | cytosol | 1.2.1.25 | (k141_120_25 and k141_120_26) or (k141_120_26 and k141_241_67) or (k141_241_67 and k141_730_22) or (k141_120_25 and k141_120_26 and k141_16_13) | -
2-oxoisovalerate dehydrogenase (acylating; 3-methyl-2-oxobutanoate) | 3-Methyl-2-oxobutanoate + CoA + NAD+ => CO2 + Isobutyryl-CoA + NADH | cytosol | 1.2.1.25 | (k141_120_25 and k141_120_26) or (k141_120_26 and k141_241_67) or (k141_241_67 and k141_730_22) or (k141_120_25 and k141_120_26 and k141_16_13) | -
R02661 | FAD + Isobutyryl-CoA <=> 2-Methylprop-2-enoyl-CoA + FADH2 | cytosol | - | k141_381_20 | -
3-hydroxyacyl-CoA dehydratase (3-hydroxyisobutyryl-CoA) (mitochondria) | 2-Methylprop-2-enoyl-CoA + H2O => (S)-3-Hydroxyisobutyryl-CoA | cytosol | 4.2.1.17 | k141_406_13 or k141_5_7 or k141_5_8 | -
2-oxoisovalerate dehydrogenase (acylating; 3-methyl-2-oxopentanoate) | (S)-3-Methyl-2-oxopentanoate + CoA + NAD+ => 2-Methylbutanoyl-CoA + CO2 + NADH | cytosol | 1.2.1.25 | (k141_120_25 and k141_120_26) or (k141_120_26 and k141_241_67) or (k141_241_67 and k141_730_22) or (k141_120_25 and k141_120_26 and k141_16_13) | -
2-oxoisovalerate dehydrogenase (acylating; 3-methyl-2-oxopentanoate) | 2-Methylbutanoyl-CoA + FAD => Trans-2-Methylbut-2-enoyl-CoA + FADH2 | cytosol | 1.3.99.3 | k141_381_20 | -
2 Methylprop 2 enoyl CoA  2 Methylbut 2 enoyl CoA | Trans-2-Methylbut-2-enoyl-CoA + H2O => (S)-3-Hydroxy-2-methylbutyryl-CoA | cytosol | 4.2.1.17 | k141_406_13 or k141_5_7 or k141_5_8 | -
3 hydroxyacyl CoA dehydrogenase  2 Methylacetoacetyl CoA | (S)-3-Hydroxy-2-methylbutyryl-CoA + NAD+ <=> 2-Methyl-3-acetoacetyl-CoA + H+ + NADH | cytosol | 1.1.1.178, 1.1.1.35 | k141_322_82 or k141_409_118 or k141_557_9 or k141_5_9 | -
2-Methylacetyl-CoA thiolase | 2-Methyl-3-acetoacetyl-CoA + CoA => Acetyl-CoA + Propanoyl-CoA | cytosol | 2.3.1.16, 2.3.1.9 | k141_322_81 or k141_406_89 or k141_475_174 or k141_5_11 | -

Genes: k141_381_20, k141_406_13, k141_5_7, k141_5_8, k141_322_82, k141_409_118, k141_557_9, k141_5_9, k141_322_81, k141_406_89, k141_475_174, k141_5_11, k141_378_16, k141_322_64, k141_291_81, k141_120_25, k141_120_26, k141_241_67, k141_730_22, k141_16_13